One subsystem of Shigella_flexneri_2a_str._2457T_SEED_model (yw595/SEED), a genome-scale metabolic model of Shigella flexneri 2a str. 2457T: 5 reactions and 4 genes.

- Phosphate + Acetyl-CoA + H+ <=> CoA + Acetylphosphate in the cytosol. Acetyl-CoA:orthophosphate acetyltransferase (EC 2.3.1.8), encoded by peg.2152.
- ATP + dGMP <=> ADP + dGDP in the cytosol. ATP:(d)GMP phosphotransferase (EC 2.7.4.8), encoded by peg.3505.
- ATP + GMP <=> ADP + GDP in the cytosol. ATP:(d)GMP phosphotransferase (EC 2.7.4.8), encoded by peg.3505.
- Glyceraldehyde3-phosphate <=> Glycerone-phosphate in the cytosol. D-Glyceraldehyde-3-phosphate ketol-isomerase (EC 5.3.1.1), encoded by peg.3216.
- ATP + CO2 + NH3 <=> ADP + H+ + Carbamoylphosphate in the cytosol. ATP:carbamate phosphotransferase (EC 2.7.2.2), encoded by peg.434.

Subsystem: MLST